Primary bile acid biosynthesis in Providencia alcalifaciens
Subsystem of 126385.6 (emmamglass/ProbioticsAndWomensHealth), a genome-scale metabolic model of Providencia alcalifaciens. It holds 4 reactions and 1 gene.
The model file names no subsystems; reactions are grouped by the subsystem or pathway that their identifiers have in BiGG, VMH, KEGG or MetaCyc, so a group may be only a fragment of its pathway.
The model names genes by KEGG entries, such as maad:AZF01_05250. These are probably homologs, not this organism's own genes.

reaction | equation | compartment | EC | gene rule | PMID
Glycochenodeoxycholate amidohydrolase | Glycochenodeoxycholate + H2O ⇌ Chenodiol + Glycine | cytosol | 3.5.1.24 | maad:AZF01_05250 | -
Glycocholate amidohydrolase | Glycocholate + H2O ⇌ Cholate + Glycine | cytosol | 3.5.1.24 | maad:AZF01_05250 | -
Taurocholate amidohydrolase | Taurocholate + H2O ⇌ Taurine + Cholate | cytosol | 3.5.1.24 | maad:AZF01_05250 | -
chenodeoxycholoyltaurine amidohydrolase | Taurochenodeoxycholate + H2O ⇌ Taurine + Chenodiol | cytosol | 3.5.1.24, 3.5.1.74 | maad:AZF01_05250 | -